# Aminoacyl-tRNA biosynthesis - Bacillus cereus ATCC 10987
KEGG pathway bca00970
Organism: Bacillus cereus ATCC 10987 (Prokaryotes > Bacteria > Bacilli > Bacillus)
The steps and any description are KEGG's general ones. This genome's genes are matched to them by orthology.
Class: Genetic Information Processing > Translation

## Reactions
  L-Asparaginyl-tRNA(Asn) => L-Aspartyl-tRNA(Asn). L-Asparaginyl-tRNA(Asn) + L-Glutamate + Orthophosphate + ADP <=> L-Aspartyl-tRNA(Asn) + L-Glutamine + ATP + H2O (R04212, EC 6.3.5.6). Catalysed by aspartyl-tRNA(Asn)/glutamyl-tRNA(Gln) amidotransferase subunit A: gatA (BCE_0350); aspartyl-tRNA(Asn)/glutamyl-tRNA(Gln) amidotransferase subunit B: gatB (BCE_0351); aspartyl-tRNA(Asn)/glutamyl-tRNA(Gln) amidotransferase subunit C: gatC (BCE_0349).
  L-Glutamate => L-Glutamyl-tRNA(Gln). ATP + L-Glutamate + tRNA(Gln) <=> AMP + Diphosphate + L-Glutamyl-tRNA(Gln) (R03651, EC 6.1.1.24). Catalysed by nondiscriminating glutamyl-tRNA synthetase: gltX (BCE_0087).
  Glutaminyl-tRNA => L-Glutamyl-tRNA(Gln). Glutaminyl-tRNA + L-Glutamate + Orthophosphate + ADP <=> L-Glutamyl-tRNA(Gln) + L-Glutamine + ATP + H2O (R03905, EC 6.3.5.7). Catalysed by aspartyl-tRNA(Asn)/glutamyl-tRNA(Gln) amidotransferase subunit A: gatA; aspartyl-tRNA(Asn)/glutamyl-tRNA(Gln) amidotransferase subunit B: gatB; aspartyl-tRNA(Asn)/glutamyl-tRNA(Gln) amidotransferase subunit C: gatC.
  L-Glutamate => L-Glutamyl-tRNA(Glu). tRNA(Glu) + L-Glutamate + ATP <=> L-Glutamyl-tRNA(Glu) + Diphosphate + AMP (R05578, EC 6.1.1.24). Catalysed by nondiscriminating glutamyl-tRNA synthetase: gltX.

## Other genes on the map
  BCE_5641: tRNA-Ile [K14218]
  BCE_5644: tRNA-Ala [K14218]
  BCE_5696: tRNA-Ala [K14218]
  BCE_5724: tRNA-Ala [K14218]
  BCE_5655: tRNA-Ala [K14218]
  BCE_5733: tRNA-Arg [K14219]
  BCE_5664: tRNA-Arg [K14219]
  BCE_5694: tRNA-Arg [K14219]
  BCE_5726: tRNA-Arg [K14219]
  BCE_5647: tRNA-Asx [K14220]
  BCE_5705: tRNA-Asx [K14220]
  BCE_5656: tRNA-Asx [K14220]
  BCE_5713: tRNA-Asx [K14220]
  BCE_5671: tRNA-Asx [K14220]
  BCE_5660: tRNA-Asp [K14221]
  BCE_5670: tRNA-Asx [K14221]
  BCE_5676: tRNA-Asx [K14221]
  BCE_5700: tRNA-Asx [K14221]
  BCE_5668: tRNA-Asx [K14221]
  BCE_5719: tRNA-Asx [K14221]
  BCE_5735: tRNA-Asx [K14221]
  BCE_5684: tRNA-Cys [K14222]
  BCE_5652: tRNA-Gln [K14223]
  BCE_5689: tRNA-Gln [K14223]
  BCE_5682: tRNA-Gln [K14223]
  BCE_5661: tRNA-Gln [K14223]
  BCE_5649: tRNA-Glu [K14224]
  BCE_5658: tRNA-Glu [K14224]
  BCE_5673: tRNA-Glu [K14224]
  BCE_5711: tRNA-Glu [K14224]
  BCE_5706: tRNA-Glu [K14224]
  BCE_5736: tRNA-Glu [K14224]
  BCE_5646: tRNA-Glu [K14224]
  BCE_5683: tRNA-Gly [K14225]
  BCE_5692: tRNA-Gly [K14225]
  BCE_5728: tRNA-Gly [K14225]
  BCE_5654: tRNA-Gly [K14225]
  BCE_5686: tRNA-Gly [K14225]
  BCE_5710: tRNA-Gly [K14225]
  BCE_5666: tRNA-Gly [K14225]
  BCE_5715: tRNA-Gly [K14225]
  BCE_5681: tRNA-His [K14226]
  BCE_5730: tRNA-His [K14226]
  BCE_5640: tRNA-Ala [K14227]
  BCE_5704: tRNA-Ile [K14227]
  BCE_5714: tRNA-Ile [K14227]
  BCE_5643: tRNA-Ile [K14227]
  BCE_5693: tRNA-Leu [K14228]
  BCE_5727: tRNA-Leu [K14228]
  BCE_5685: tRNA-Leu [K14228]
  BCE_5729: tRNA-Leu [K14228]
  BCE_5691: tRNA-Leu [K14228]
  BCE_5663: tRNA-Leu [K14228]
  BCE_5653: tRNA-Lys [K14229]
  BCE_5690: tRNA-Lys [K14229]
  BCE_5716: tRNA-Lys [K14229]
  BCE_5662: tRNA-Lys [K14229]
  BCE_5737: tRNA-Lys [K14229]
  BCE_5723: tRNA-Met [K14230]
  BCE_5645: tRNA-Met [K14230]
  BCE_5722: tRNA-Met [K14230]
  BCE_5708: tRNA-Met [K14230]
  BCE_5667: tRNA-Met [K14230]
  BCE_5669: tRNA-Met [K14230]
  BCE_5675: tRNA-Met [K14230]
  BCE_5699: tRNA-Met [K14230]
  BCE_5720: tRNA-Met [K14230]
  BCE_5677: tRNA-Phe [K14231]
  BCE_5718: tRNA-Phe [K14231]
  BCE_5701: tRNA-Phe [K14231]
  BCE_5734: tRNA-Phe [K14231]
  BCE_5665: tRNA-Pro [K14232]
  BCE_5695: tRNA-Pro [K14232]
  BCE_5725: tRNA-Pro [K14232]
  BCE_5642: tRNA-Ser [K14233]
  BCE_5721: tRNA-Ser [K14233]
  BCE_5698: tRNA-Ser [K14233]
  BCE_5697: tRNA-Ser [K14233]
  BCE_5657: tRNA-Ser [K14233]
  BCE_5712: tRNA-Ser [K14233]
  BCE_5672: tRNA-Ser [K14233]
  BCE_5648: tRNA-Thr [K14234]
  BCE_5731: tRNA-Thr [K14234]
  BCE_5717: tRNA-Thr [K14234]
  BCE_5678: tRNA-Thr [K14234]
  BCE_5702: tRNA-Thr [K14234]
  BCE_5680: tRNA-Trp [K14235]
  BCE_5703: tRNA-Trp [K14235]
  BCE_5651: tRNA-Tyr [K14236]
  BCE_5679: tRNA-Tyr [K14236]
  BCE_5688: tRNA-Tyr [K14236]
  BCE_5650: tRNA-Val [K14237]
  BCE_5674: tRNA-Val [K14237]
  BCE_5659: tRNA-Val [K14237]
  BCE_5687: tRNA-Val [K14237]
  BCE_5732: tRNA-Val [K14237]
  BCE_5707: tRNA-Val [K14237]
